One subsystem of AGORA2 Streptococcus pneumoniae GA41410, a genome-scale metabolic model of Streptococcus pneumoniae GA41410, version 2.01: 29 reactions and 27 genes.

- H2O + Salicin 6-phosphate => 2-(Hydroxymethyl)phenol + D-Glucose 6-phosphate in the cytosol. 6-phospho-beta-glucosidase (EC 3.2.1.86), encoded by SPAR70_RS07610 or SPAR70_RS05565 or SPAR70_RS06910.
- D-Glucose 6-phosphate <=> beta-D-glucose 6-phosphate in the cytosol. alpha-D-Glucose 6-phosphate ketol-isomerase (EC 5.3.1.9), encoded by SPAR70_RS14880.
- beta-D-glucose 6-phosphate <=> D-Fructose 6-phosphate in the cytosol. beta-D-Glucose 6-phosphate ketol-isomerase (EC 5.3.1.9), encoded by SPAR70_RS14880.
- ATP + D-Fructose 6-phosphate => ADP + D-Fructose 1,6-bisphosphate + H+ in the cytosol. Phosphofructokinase (EC 2.7.1.11), encoded by 760811.3.877_22.peg.
- D-Fructose 1,6-bisphosphate <=> Dihydroxyacetone phosphate + Glyceraldehyde 3-phosphate in the cytosol. Fructose-Bisphosphate Aldolase (EC 4.1.2.13), encoded by 760811.3.565_5.peg.
- Dihydroxyacetone phosphate <=> Glyceraldehyde 3-phosphate in the cytosol. Triose-Phosphate Isomerase (EC 5.3.1.1), encoded by 760811.3.1587_45.peg.
- Glyceraldehyde 3-phosphate + NAD+ + phosphate <=> 3-Phospho-D-glyceroyl phosphate + H+ + NADH in the cytosol. Glyceraldehyde-3-Phosphate Dehydrogenase (EC 1.2.1.12, 1.2.1.59), no gene assigned.
- Glyceraldehyde 3-phosphate + NADP+ + phosphate <=> 3-Phospho-D-glyceroyl phosphate + H+ + NADPH in the cytosol. D-Glyceraldehyde-3-phosphate:NADP+ oxidoreductase(phosphorylating) (EC 1.2.1.13, 1.2.1.59), encoded by 760811.3.1142_12.peg or 760811.3.1143_12.peg.
- 3-Phospho-D-glycerate + ATP <=> 3-Phospho-D-glyceroyl phosphate + ADP in the cytosol. Phosphoglycerate Kinase (EC 2.7.2.3), encoded by 760811.3.471_30.peg.
- D-Glucose 6-phosphate <=> D-Fructose 6-phosphate in the cytosol. Glucose-6-Phosphate Isomerase (EC 5.3.1.9), encoded by 760811.3.2274_27.peg.
- D-Glucose 1-phosphate <=> D-Glucose 6-phosphate in the cytosol. Phosphoglucomutase (EC 5.4.2.2, 5.4.2.5, 5.4.2.8), encoded by SPAR70_RS11225.
- H2O + Salicin 6-phosphate => 2-(Hydroxymethyl)phenol + beta-D-glucose 6-phosphate in the cytosol. Salicin 6 phosphate glucohydrolase (EC 3.2.1.86), encoded by SPAR70_RS05565 or SPAR70_RS06910 or SPAR70_RS07610.
- Arbutin 6-phosphate + H2O => D-Glucose 6-phosphate + Hydroquinone in the cytosol. Arbutin 6-phosphate glucohydrolase (EC 3.2.1.86), encoded by SPAR70_RS07610 or SPAR70_RS05565 or SPAR70_RS06910.
- Arbutin 6-phosphate + H2O => beta-D-glucose 6-phosphate + Hydroquinone in the cytosol. Arbutin 6-phosphate glucohydrolase (EC 3.2.1.86), encoded by SPAR70_RS07610 or SPAR70_RS05565 or SPAR70_RS06910.
- Acetate + ATP + CoA => Acetyl-CoA + AMP + Diphosphate in the cytosol. Acetyl Coenzyme A Synthetase (EC 6.2.1.1), no gene assigned.
- S-Acetyldihydrolipoamide + CoA <=> Acetyl-CoA + dihydrolipoamide in the cytosol. pyruvate dehydrogenase (dihydrolipoamide) reversible (EC 2.3.1.12), encoded by SPAR70_RS09750.
- dihydrolipoamide + NAD+ => H+ + lipoamide + NADH in the cytosol. pyruvate dehydrogenase (dihydrolipoamide dehydrogenase) (EC 1.8.1.4), encoded by SPAR70_RS09745 or SPAR70_RS11680.
- Ethanol + NAD+ <=> Acetaldehyde + H+ + NADH in the cytosol. alcohol dehydrogenase (ethanol) (EC 1.1.1.1, 1.1.1.71), encoded by SPAR70_RS12940.
- 6-Phospho-beta-D-glucosyl-(1,4)-D-glucose + H2O => D-Glucose 6-phosphate + D-glucose in the cytosol. 6-phospho-beta-glucosidase (EC 3.2.1.86), encoded by SPAR70_RS07610 or SPAR70_RS05565 or SPAR70_RS06910.
- beta D-glucose <=> D-glucose in the cytosol. aldose 1-epimerase (glucose), reversible (EC 5.1.3.3), encoded by SPAR70_RS05025.
- ATP + D-glucose => ADP + D-Glucose 6-phosphate + H+ in the cytosol. Hexokinase (D-Glucose:ATP) (EC 2.7.1.1, 2.7.1.2), encoded by SPAR70_RS07300.
- D-Glycerate 2-phosphate <=> H2O + Phosphoenolpyruvate in the cytosol. Enolase (EC 4.2.1.11), encoded by 760811.3.1151_3.peg.
- ADP + H+ + Phosphoenolpyruvate => ATP + Pyruvate in the cytosol. Pyruvate Kinase (EC 2.7.1.40), encoded by 760811.3.878_36.peg.
- L-lactate + NAD+ <=> H+ + NADH + Pyruvate in the cytosol. L-Lactate Dehydrogenase (EC 1.1.1.27), encoded by SPAR70_RS09985.
- ATP + D-Fructose 1-phosphate => ADP + D-Fructose 1,6-bisphosphate + H+ in the cytosol. fructose-1-phosphate kinase (EC 2.7.1.56), encoded by SPAR70_RS09865 and SPAR70_RS08290.
- ATP + D-Glucose 1-phosphate + H+ => ADP alpha-D-glucoside(2-) + Diphosphate in the cytosol. glucose-1-phosphate adenylyltransferase (EC 2.7.7.27), encoded by SPAR70_RS09640 and SPAR70_RS09645.
- ATP + beta D-glucose => ADP + beta-D-glucose 6-phosphate + H+ in the cytosol. ATPD-glucose 6-phosphotransferase (EC 2.7.1.1), encoded by SPAR70_RS07300.
- ATP + D-Tagatose 6-phosphate => ADP + H+ + D-Tagatose 1,6-biphosphate in the cytosol. Phosphofructokinase (EC 2.7.1.11), encoded by (SPAR70_RS08290 and SPAR70_RS09865) or SPAR70_RS08390.
- D-Glycerate 2-phosphate <=> 3-Phospho-D-glycerate in the cytosol. Phosphoglycerate Mutase (EC 5.4.2.1, 5.4.2.11, 5.4.2.12), encoded by 760811.3.1670_33.peg.

Subsystem: Glycolysis/gluconeogenesis